One subsystem of AGORA2 Escherichia coli KTE34, a genome-scale metabolic model of Escherichia coli KTE34, version 2.01: 7 reactions and 12 genes.

1. 2-Dehydro-3-deoxy-L-arabinonate hydro-lyase, EC 4.2.1.43
   2-Dehydro-3-deoxy-L-pentonate -> 2,5-Dioxopentanoate + H2O  (cytosol)
   Genes: WP_000048190.1 or WEY_RS12045

2. L-ascorbate 6-phosphate lactonase, EC 3.1.1.-
   L-ascorbate-6-phosphate + H2O -> 3-keto-L-gulonate-6-phosphate + H+  (cytosol)
   Genes: WEY_RS21730

3. galactarate dehydratase, EC 4.2.1.42
   D-Galactarate -> 5-Dehydro-4-deoxy-D-glucarate + H2O  (cytosol)
   Genes: (WEY_RS04550 or WP_001273753.1) or (WP_001226601.1 or WEY_RS01080 or WP_016231042.1 or WEY_RS12105)

4. 5-dehydro-4-deoxyglucarate aldolase, EC 4.1.2.20
   5-Dehydro-4-deoxy-D-glucarate -> 2-Hydroxy-3-oxopropanoate + Pyruvate  (cytosol)
   Genes: WEY_RS04560

5. 2-dehydro-3-deoxyglucarate aldolase (EC 4.1.2.20)
   2-Hydroxy-3-oxopropanoate + Pyruvate <-> 2-Dehydro-3-deoxy-D-glucarate  (cytosol)
   Genes: WEY_RS04560

6. glucarate dehydratase, EC 4.2.1.40
   D-glucarate(2-) -> 5-Dehydro-4-deoxy-D-glucarate + H2O  (cytosol)
   Genes: WP_000098253.1 or WEY_RS06535

7. D-glucarate hydro-lyase, EC 4.2.1.40
   D-glucarate(2-) -> 2-Dehydro-3-deoxy-D-glucarate + H2O  (cytosol)
   Genes: WP_000098253.1 or WEY_RS06535

Genes: WP_000048190.1, WEY_RS12045, WEY_RS04560, WEY_RS21730, WEY_RS04550, WP_001273753.1, WP_001226601.1, WEY_RS01080, WP_016231042.1, WEY_RS12105, WP_000098253.1, WEY_RS06535

Subsystem: Ascorbate and aldarate metabolism